A KEGG organism pathway
Organism: Acinetobacter baumannii TYTH-1 (Prokaryotes > Bacteria > other Gammaproteobacteria > Acinetobacter)
Projected from a reference pathway through KEGG orthologs, so not all of it need apply to this organism.

[Reaction sequence 1]
(1) L-Glutamate => gamma-L-Glutamyl-L-cysteine. ATP + L-Glutamate + L-Cysteine <=> ADP + Orthophosphate + gamma-L-Glutamyl-L-cysteine (R00894, EC 6.3.2.2). Catalysed by glutamate---cysteine ligase: M3Q_114.
(2) gamma-L-Glutamyl-L-cysteine => Glutathione. ATP + gamma-L-Glutamyl-L-cysteine + Glycine <=> ADP + Orthophosphate + Glutathione (R00497, EC 6.3.2.3). Catalysed by glutathione synthase: M3Q_74.

[Further reactions]
  5-Oxoproline => L-Glutamate. ATP + 5-Oxoproline + 2 H2O <=> ADP + Orthophosphate + L-Glutamate (R00251, EC 3.5.2.9). Catalysed by 5-oxoprolinase (ATP-hydrolysing) subunit A: M3Q_1639.
  Glutathione => Glutathione disulfide. Hydrogen peroxide + 2 Glutathione <=> Glutathione disulfide + 2 H2O (R00274, EC 1.11.1.9). Catalysed by glutathione peroxidase: M3Q_1857, M3Q_385.
  Glutathione => Cys-Gly + L-Glutamate. Glutathione + H2O <=> Cys-Gly + L-Glutamate (R00494, EC 3.4.19.13). Catalysed by gamma-glutamyltranspeptidase / glutathione hydrolase: M3Q_1106.
  Cys-Gly => Glycine + L-Cysteine. Cys-Gly + H2O <=> L-Cysteine + Glycine (R00899, EC 3.4.11.1, 3.4.11.2, 3.4.13.-). Catalysed by leucyl aminopeptidase: M3Q_495; aminopeptidase N: M3Q_2540; dipeptidase D: M3Q_2739.
  Glutathione + L-Amino acid => (5-L-Glutamyl)-L-amino acid + Cys-Gly. Glutathione + L-Amino acid <=> Cys-Gly + (5-L-Glutamyl)-L-amino acid (R01262, EC 2.3.2.2). Catalysed by gamma-glutamyltranspeptidase / glutathione hydrolase: M3Q_1106.
  RX + Glutathione => R-S-Glutathione. RX + Glutathione <=> Halide + R-S-Glutathione (R03522, EC 2.5.1.18). Catalysed by glutathione S-transferase: M3Q_1553, M3Q_1556, M3Q_1808, M3Q_1880, M3Q_2539, M3Q_3374, M3Q_658.
  R-S-Glutathione => R-S-Cysteinylglycine + L-Glutamate. R-S-Glutathione + H2O <=> R-S-Cysteinylglycine + L-Glutamate (R03916, EC 2.3.2.2). Catalysed by gamma-glutamyltranspeptidase / glutathione hydrolase: M3Q_1106.
  R-S-Cysteinylglycine => S-Substituted L-cysteine + Glycine. R-S-Cysteinylglycine + H2O <=> S-Substituted L-cysteine + Glycine (R04951, EC 3.4.11.1, 3.4.11.2, 3.4.13.-). Catalysed by leucyl aminopeptidase: M3Q_495; aminopeptidase N: M3Q_2540; dipeptidase D: M3Q_2739.
  NADP+ => NADPH. Isocitrate + NADP+ <=> 2-Oxoglutarate + CO2 + NADPH + H+ (R00267, EC 1.1.1.42). Catalysed by isocitrate dehydrogenase: M3Q_2989, M3Q_2991.

[Compounds on the reference map, across all species]
NADPH; NADP+; Acetyl-CoA; L-Glutamate; Glycine; Glutathione; Ascorbate; L-Ornithine; L-Cysteine; Glutathione disulfide; Putrescine; L-Amino acid; Spermidine; gamma-L-Glutamyl-L-cysteine; Spermine; RX; Cys-Gly; Cadaverine; 5-Oxoproline; Trypanothione; R-S-Glutathione; Trypanothione disulfide; Bis-gamma-glutamylcystine; (5-L-Glutamyl)-L-amino acid; Dehydroascorbate; S-Substituted L-cysteine; S-Substituted N-acetyl-L-cysteine; R-S-Cysteinylglycine; Glutathionylspermidine; Glutathionylspermine; Bis(glutathionyl)spermine; Bis(glutathionyl)spermine disulfide; Aminopropylcadaverine; Glutathionylaminopropylcadaverine; Homotrypanothione; Homotrypanothione disulfide; Tryparedoxin; Tryparedoxin disulfide

Name of this pathway: Glutathione metabolism - Acinetobacter baumannii TYTH-1
KEGG pathway abh00480
Class: Metabolism > Metabolism of other amino acids

[Modules complete in this genome]
  Glutathione biosynthesis, glutamate => glutathione (M00118)

[Related pathways]
  Arginine biosynthesis; Alanine, aspartate and glutamate metabolism; Cysteine and methionine metabolism; Taurine and hypotaurine metabolism; Cyanoamino acid metabolism
